anteiso-branched-chain fatty acid biosynthesis in Bacteroides caecimuris
Subsystem of I48 (AGStecher/OMM12-Resource), a genome-scale metabolic model of Bacteroides caecimuris. It holds 66 reactions and 9 genes.

- 2-Oxoglutarate + L-Leucine <=> L-Glutamate + 4MOP in the cytosol. L-Leucine:2-oxoglutarate aminotransferase (EC 2.6.1.42), encoded by QQR18763_1.
- 2-Oxoglutarate + L-Valine <=> L-Glutamate + 3-Methyl-2-oxobutanoate in the cytosol. L-Valine:2-oxoglutarate aminotransferase (EC 2.6.1.42), encoded by QQR18763_1.
- 2-Oxoglutarate + L-Isoleucine <=> L-Glutamate + 3MOP in the cytosol. L-Isoleucine:2-oxoglutarate aminotransferase (EC 2.6.1.42), encoded by QQR18763_1.
- NAD + CoA + 3MOP => CO2 + NADH + 2-Methylbutyryl-CoA in the cytosol. (S)-3-methyl-2-oxopentanoate:NAD+ 2-oxidoreductase (CoA-methylbutanoylating) (EC 1.2.1.25), encoded by QQR15812_1.
- NAD + CoA + 3-Methyl-2-oxobutanoate => CO2 + NADH + Isobutyryl-CoA in the cytosol. 3-methyl-2-oxobutanoate:NAD+ oxidoreductase (CoA-mehtylpropanoylating) (EC 1.2.1.25), encoded by QQR15812_1.
- NAD + CoA + 4MOP => CO2 + NADH + Isovaleryl-CoA in the cytosol. 4-methyl-2-oxopentanoate:NAD+ oxidoreductase (CoA-mehtylpropanoylating) (EC 1.2.1.25), encoded by QQR15812_1.
- H+ + NADH + (2E)-Dodecenoyl-[acp] => NAD + Dodecanoyl-ACP in the cytosol. Dodecanoyl-[acyl-carrier protein]:malonyl-CoA C-acyltransferase(decarboxylating, oxoacyl- and enoyl-reducing) (EC 2.3.1.86), encoded by QQR16101_1.
- H+ + Dodecanoyl-ACP + Malonyl-acyl-carrierprotein- => CO2 + 3-oxotetradecanoyl-acp + ACP in the cytosol. dodecanoyl-[acyl-carrier-protein]:malonyl-[acyl-carrier-protein] C-acyltransferase (decarboxylating) (EC 2.3.1.179, 2.3.1.41), encoded by QQR15662_1 or QQR16101_1 or QQR18813_1.
- NADP + HMA <=> H+ + NADPH + 3-oxotetradecanoyl-acp in the cytosol. (3R)-3-Hydroxytetradecanoyl-[acyl-carrier-protein]:NADP+ oxidoreductase (EC 2.3.1.86), encoded by QQR16101_1 or QQR18857_1.
- H2O + Dodecanoyl-ACP => H+ + ACP + ddca in the cytosol. Dodecanoyl-[acyl-carrier-protein] hydrolase (EC 3.1.2.21), encoded by QQR17729_1.
- (R)-3-Hydroxybutanoyl-[acyl-carrier protein] => H2O + But-2-enoyl-[acyl-carrier protein] in the cytosol. (3R)-3-Hydroxybutanoyl-[acyl-carrier-protein] hydro-lyase (EC 4.2.1.59, 4.2.1.58, 4.2.1.60, 4.2.1.61), encoded by QQR18571_1.
- H+ + NADH + But-2-enoyl-[acyl-carrier protein] => NAD + Butyryl-ACP in the cytosol. Butyryl-[acyl-carrier protein]:malonyl-CoA C-acyltransferase(decarboxylating, oxoacyl- and enoyl-reducing) (EC 2.3.1.86), encoded by QQR16101_1.
- H+ + Butyryl-ACP + Malonyl-acyl-carrierprotein- => CO2 + 3-Oxohexanoyl-[acp] + ACP in the cytosol. butyryl-[acyl-carrier protein]:malonyl-[acyl-carrier-protein] C-acyltransferase (decarboxylating) (EC 2.3.1.179, 2.3.1.41), encoded by QQR15662_1 or QQR16101_1 or QQR18813_1.
- NADP + D-3-Hydroxyhexanoyl-[acp] <=> H+ + NADPH + 3-Oxohexanoyl-[acp] in the cytosol. (3R)-3-Hydroxyhexanoyl-[acyl-carrier-protein]:NADP+ oxidoreductase (EC 2.3.1.86), encoded by QQR16101_1 or QQR18857_1.
- (R)-3-Hydroxyacyl-[acyl-carrier protein] <=> H2O + But-2-enoyl-[acyl-carrier protein] in the cytosol. 3-hydroxyacyl-[acyl-carrier-protein] dehydratase (n-C4:0) (EC 4.2.1.59, 4.2.1.58, 4.2.1.60, 4.2.1.61), encoded by QQR18571_1.
- D-3-Hydroxyhexanoyl-[acp] <=> H2O + (2E)-Hexenoyl-[acp] in the cytosol. (3R)-3-Hydroxybutanoyl-[acyl-carrier-protein] hydro-lyase (EC 4.2.1.59, 4.2.1.58, 4.2.1.60, 4.2.1.61), encoded by QQR16101_1 or QQR18571_1.
- H+ + NADH + (2E)-Hexenoyl-[acp] => NAD + Hexanoyl-ACP in the cytosol. Hexanoyl-[acyl-carrier protein]:malonyl-CoA C-acyltransferase(decarboxylating, oxoacyl- and enoyl-reducing) (EC 2.3.1.86), encoded by QQR16101_1.
- H+ + Hexanoyl-ACP + Malonyl-acyl-carrierprotein- => CO2 + 3-oxooctanoyl-acp + ACP in the cytosol. hexanoyl-[acyl-carrier protein]:malonyl-[acyl-carrier-protein] C-acyltransferase (decarboxylating) (EC 2.3.1.179, 2.3.1.41), encoded by QQR15662_1 or QQR16101_1 or QQR18813_1.
- NADP + (R)-3-Hydroxyoctanoyl-[acyl-carrier protein] <=> H+ + NADPH + 3-oxooctanoyl-acp in the cytosol. (3R)-3-Hydroxyoctanoyl-[acyl-carrier-protein]:NADP+ oxidoreductase (EC 2.3.1.86), encoded by QQR16101_1 or QQR18857_1.
- H+ + NADPH + (2E)-Hexenoyl-[acp] => NADP + Hexanoyl-ACP in the cytosol. Hexanoyl-[acyl-carrier protein]:oxoacyl- and enoyl-reducing and thioester-hydrolysing) (EC 1.3.1.10, 1.3.1.104, 1.3.1.39), encoded by QQR16101_1 or QQR16975_1.
- R-3-hydroxypalmitoyl-acyl-carrierprotein- <=> H2O + (2E)-Hexadecenoyl-[acp] in the cytosol. (3R)-3-Hydroxypalmitoyl-[acyl-carrier-protein] hydro-lyase (EC 4.2.1.59, 4.2.1.58, 4.2.1.60, 4.2.1.61), encoded by QQR16101_1 or QQR18571_1.
- H+ + NADH + (2E)-Hexadecenoyl-[acp] => NAD + hexadecanoyl-acp in the cytosol. Hexadecanoyl-[acyl-carrier protein]:malonyl-CoA C-acyltransferase(decarboxylating, oxoacyl- and enoyl-reducing) (EC 2.3.1.86), encoded by QQR16101_1.
- H+ + NADPH + (2E)-Hexadecenoyl-[acp] => NADP + hexadecanoyl-acp in the cytosol. Hexadecanoyl-[acyl-carrier protein:malonyl-CoA C-acyltransferase(decarboxylating, oxoacyl- and enoyl-reducing and thioester-hydrolysing) (EC 2.3.1.86, 2.3.1.85), encoded by QQR16101_1.
- H+ + NADH + (2E)-Hexadecenoyl-[acp] => NAD + Palmitoyl-ACP in the cytosol. trans hexadecenoyl-[acp] reductase (EC 1.3.1.9), no gene assigned.
- H+ + NADPH + (2E)-Hexadecenoyl-[acp] <=> NADP + Palmitoyl-ACP in the cytosol. trans hexadecenoyl-[acp] reductase (NADPH, B-specific) (EC 1.3.1.10, 1.3.1.104, 1.3.1.39), encoded by QQR16975_1.
- (R)-3-Hydroxyoctanoyl-[acyl-carrier protein] => H2O + (2E)-Octenoyl-[acp] in the cytosol. (3R)-3-Hydroxybutanoyl-[acyl-carrier-protein] hydro-lyase (EC 4.2.1.59, 4.2.1.58, 4.2.1.60, 4.2.1.61), encoded by QQR16101_1 or QQR18571_1.
- H+ + NADH + (2E)-Octenoyl-[acp] => NAD + Octanoyl-ACP in the cytosol. Octanoyl-[acyl-carrier protein]:malonyl-CoA C-acyltransferase(decarboxylating, oxoacyl- and enoyl-reducing) (EC 2.3.1.86), encoded by QQR16101_1.
- H+ + Octanoyl-ACP + Malonyl-acyl-carrierprotein- => CO2 + 3-oxodecanoyl-acp + ACP in the cytosol. Octanoyl-[acyl-carrier protein]:malonyl-[acyl-carrier-protein] C-acyltransferase (decarboxylating) (EC 2.3.1.179, 2.3.1.41), encoded by QQR15662_1 or QQR16101_1 or QQR18813_1.
- H+ + NADPH + 3-oxodecanoyl-acp => NADP + (R)-3-Hydroxydecanoyl-[acyl-carrier protein] in the cytosol. (3R)-3-Hydroxydecanoyl-[acyl-carrier-protein]:NADP+ oxidoreductase (EC 2.3.1.86), encoded by QQR16101_1 or QQR18857_1.
- (R)-3-Hydroxydecanoyl-[acyl-carrier protein] <=> H2O + (2E)-Decenoyl-[acp] in the cytosol. (3R)-3-Hydroxybutanoyl-[acyl-carrier-protein] hydro-lyase (EC 4.2.1.59, 4.2.1.58, 4.2.1.60, 4.2.1.61), encoded by QQR16101_1 or QQR18571_1.
- H+ + NADH + (2E)-Decenoyl-[acp] => NAD + Decanoyl-ACP in the cytosol. Decanoyl-[acyl-carrier protein]:malonyl-CoA C-acyltransferase(decarboxylating, oxoacyl- and enoyl-reducing) (EC 2.3.1.86), encoded by QQR16101_1.
- H+ + Decanoyl-ACP + Malonyl-acyl-carrierprotein- => CO2 + 3-oxododecanoyl-acp + ACP in the cytosol. Decanoyl-[acyl-carrier protein]:malonyl-[acyl-carrier-protein] C-acyltransferase (decarboxylating) (EC 2.3.1.179, 2.3.1.41), encoded by QQR15662_1 or QQR16101_1 or QQR18813_1.
- NADP + D-3-Hydroxydodecanoyl-[acp] <=> H+ + NADPH + 3-oxododecanoyl-acp in the cytosol. (3R)-3-Hydroxydodecanoyl-[acyl-carrier-protein]:NADP+ oxidoreductase (EC 2.3.1.86), encoded by QQR16101_1 or QQR18857_1.
- H2O + Decanoyl-ACP => H+ + ACP + Decanoate in the cytosol. fatty-acyl-ACP hydrolase (EC 3.1.2.14), no gene assigned.
- H+ + NADPH + (2E)-Decenoyl-[acp] => NADP + Decanoyl-ACP in the cytosol. Decanoyl-[acyl-carrier protein]:malonyl-CoA C-acyltransferase(decarboxylating, oxoacyl- and enoyl-reducing and thioester-hydrolysing) (EC 2.3.1.86, 2.3.1.85), encoded by QQR16101_1.
- H2O + Octanoyl-ACP => H+ + ACP + octanoate in the cytosol. fatty-acyl-ACP hydrolase (EC 3.1.2.14), no gene assigned.
- H+ + NADPH + (2E)-Octenoyl-[acp] => NADP + Octanoyl-ACP in the cytosol. Octanoyl-[acyl-carrier protein]:malonyl-CoA C-acyltransferase(decarboxylating, oxoacyl- and enoyl-reducing and thioester-hydrolysing) (EC 1.3.1.10, 1.3.1.104, 1.3.1.39), encoded by QQR16101_1 or QQR16975_1.
- HMA <=> H2O + (2E)-Tetradecenoyl-[acp] in the cytosol. (3R)-3-Hydroxypalmitoyl-[acyl-carrier-protein] hydro-lyase (EC 4.2.1.59, 4.2.1.58, 4.2.1.60, 4.2.1.61), encoded by QQR16101_1 or QQR18571_1.
- H+ + NADH + (2E)-Tetradecenoyl-[acp] => NAD + Myristoyl-ACP in the cytosol. Tetradecanoyl-[acyl-carrier protein]:malonyl-CoA C-acyltransferase(decarboxylating, oxoacyl- and enoyl-reducing) (EC 2.3.1.86), encoded by QQR16101_1.
- H+ + Myristoyl-ACP + Malonyl-acyl-carrierprotein- => CO2 + 3-oxohexadecanoyl-acp + ACP in the cytosol. Tetradecanoyl-[acyl-carrier protein]:malonyl-[acyl-carrier-protein] C-acyltransferase (decarboxylating) (EC 2.3.1.179, 2.3.1.41), encoded by QQR15662_1 or QQR16101_1 or QQR18813_1.
- NADP + R-3-hydroxypalmitoyl-acyl-carrierprotein- <=> H+ + NADPH + 3-oxohexadecanoyl-acp in the cytosol. (3R)-3-Hydroxypalmitoyl-[acyl-carrier-protein]:NADP+ oxidoreductase (EC 2.3.1.86), encoded by QQR16101_1 or QQR18857_1.
- H2O + Myristoyl-ACP => H+ + ACP + Myristic acid in the cytosol. fatty-acyl-ACP hydrolase (EC 3.1.2.14), no gene assigned.
- H+ + NADPH + (2E)-Tetradecenoyl-[acp] => NADP + Myristoyl-ACP in the cytosol. Tetradecanoyl-[acyl-carrier protein]:malonyl-CoA C-acyltransferase(decarboxylating, oxoacyl- and enoyl-reducing and thioester-hydrolysing) (EC 2.3.1.86, 2.3.1.85), encoded by QQR16101_1.
- NADP + (R)-3-Hydroxybutanoyl-[acyl-carrier protein] <=> H+ + NADPH + Acetoacetyl-ACP in the cytosol. (3R)-3-Hydroxybutanoyl-[acyl-carrier protein]:NADP+ oxidoreductase (EC 2.3.1.86), encoded by QQR16101_1 or QQR18857_1.
- H+ + Malonyl-acyl-carrierprotein- + Acetyl-ACP => CO2 + Acetoacetyl-ACP + ACP in the cytosol. Acyl-[acyl-carrier-protein]:malonyl-[acyl-carrier-protein] C-acyltransferase (decarboxylating) (EC 2.3.1.179, 2.3.1.41), encoded by QQR15662_1 or QQR16101_1 or QQR18813_1.
- H+ + NADPH + (2E)-Dodecenoyl-[acp] => NADP + Dodecanoyl-ACP in the cytosol. Dodecanoyl-[acyl-carrier protein]: malonyl-CoA C-acyltransferase(decarboxylating, oxoacyl- and enoyl-reducing and thioester-hydrolysing) (EC 1.3.1.10, 1.3.1.104, 1.3.1.39), encoded by QQR16101_1 or QQR16975_1.
- H+ + NADH + trans-2,3-Dehydroacyl-[acyl-carrier protein] => NAD + Acyl-[acyl-carrier protein] in the cytosol. acyl-[acyl-carrier-protein]:NAD+ oxidoreductase (EC 1.3.1.9), no gene assigned.
- H+ + NADPH + trans-2,3-Dehydroacyl-[acyl-carrier protein] => NADP + Acyl-[acyl-carrier protein] in the cytosol. Acyl-[acyl-carrier protein]:NADP+ oxidoreductase (A-specific) (EC 1.3.1.10, 1.3.1.104, 1.3.1.39), encoded by QQR16975_1.
- R-3-hydroxypalmitoyl-acyl-carrierprotein- <=> H2O + 2-Hexadecenoyl-[acyl-carrier protein] in the cytosol. (3R)-3-Hydroxypalmitoyl-[acyl-carrier protein] hydro-lyase (EC 4.2.1.59, 4.2.1.58, 4.2.1.60, 4.2.1.61), encoded by QQR18571_1.
- H+ + NADH + (2E)-Octadecenoyl-[acp] => NAD + Stearoyl-[acyl-carrier protein] in the cytosol. rxn07579 (EC 1.3.1.9), no gene assigned.
- H2O + Stearoyl-[acyl-carrier protein] => H+ + ACP + ocdca in the cytosol. RXN-9548 (EC 3.1.2.14), no gene assigned.
- H+ + NADPH + 3-oxo-cis-dodec-5-enoyl-[acyl-carrier protein] <=> NADP + (R)-3-hydroxy-cis-dodec-5-enoyl-[acyl-carrier protein] in the cytosol. 3-oxoacyl-[acyl-carrier-protein] reductase (n-C12:1) (EC 1.1.1.100), encoded by QQR18857_1.
- (R)-3-hydroxy-cis-dodec-5-enoyl-[acyl-carrier protein] => H2O + trans-3-cis-5-dodecenoyl-[acyl-carrier protein] in the cytosol. 3-hydroxyacyl-[acyl-carrier-protein] dehydratase (n-C12:1) (EC 4.2.1.59, 4.2.1.58, 4.2.1.60, 4.2.1.61), encoded by QQR18571_1.
- H+ + NADH + trans-3-cis-5-dodecenoyl-[acyl-carrier protein] <=> NAD + cis-dodec-5-enoyl-[acyl-carrier protein] in the cytosol. enoyl-[acyl-carrier-protein] reductase (NADH) (n-C12:1) (EC 1.3.1.9), no gene assigned.
- H+ + NADPH + 3-oxo-cis-myristol-7-eoyl-[acyl-carrier protein] <=> NADP + (R)-3-hydroxy-cis-myristol-7-eoyl-[acyl-carrier protein] in the cytosol. 3-oxoacyl-[acyl-carrier-protein] reductase (n-C14:1) (EC 1.1.1.100), encoded by QQR18857_1.
- (R)-3-hydroxy-cis-myristol-7-eoyl-[acyl-carrier protein] => H2O + trans-3-cis-7-myristoleoyl-[acyl-carrier protein] in the cytosol. 3-hydroxyacyl-[acyl-carrier-protein] dehydratase (n-C14:1) (EC 4.2.1.59, 4.2.1.58, 4.2.1.60, 4.2.1.61), encoded by QQR18571_1.
- H+ + NADH + trans-3-cis-7-myristoleoyl-[acyl-carrier protein] <=> NAD + Tetradecenoyl-ACP in the cytosol. enoyl-[acyl-carrier-protein] reductase (NADH) (n-C14:1) (EC 1.3.1.9), no gene assigned.
- H+ + NADPH + 3-oxo-cis-palm-9-eoyl-[acyl-carrier protein] <=> NADP + (R)-3-hydroxy-cis-palm-9-eoyl-[acyl-carrier protein] in the cytosol. 3-oxoacyl-[acyl-carrier-protein] reductase (n-C16:1) (EC 1.1.1.100), encoded by QQR18857_1.
- (R)-3-hydroxy-cis-palm-9-eoyl-[acyl-carrier protein] => H2O + trans-3-cis-9-palmitoleoyl-[acyl-carrier protein] in the cytosol. 3-hydroxyacyl-[acyl-carrier-protein] dehydratase (n-C16:1) (EC 4.2.1.59, 4.2.1.58, 4.2.1.60, 4.2.1.61), encoded by QQR18571_1.
- H+ + NADH + trans-3-cis-9-palmitoleoyl-[acyl-carrier protein] <=> NAD + Hexadecenoyl-ACP in the cytosol. enoyl-[acyl-carrier-protein] reductase (NADH) (n-C16:1) (EC 1.3.1.9), no gene assigned.
- H+ + NADPH + 3-Oxooctadecanoyl-[acyl-carrier protein] <=> NADP + R-3-Hydroxyoctadecanoyl-acyl-carrierprotein- in the cytosol. 3-oxoacyl-[acyl-carrier-protein] reductase (n-C18:0) (EC 1.1.1.100), encoded by QQR18857_1.
- R-3-Hydroxyoctadecanoyl-acyl-carrierprotein- => H2O + trans-octadec-2-enoyl-[acyl-carrier protein] in the cytosol. 3-hydroxyacyl-[acyl-carrier-protein] dehydratase (n-C18:0) (EC 4.2.1.59, 4.2.1.58, 4.2.1.60, 4.2.1.61), encoded by QQR18571_1.
- H+ + NADPH + 3-oxo-cis-vacc-11-enoyl-[acyl-carrier protein] <=> NADP + (R)-3-hydroxy-cis-vacc-11-enoyl-[acyl-carrier protein] in the cytosol. 3-oxoacyl-[acyl-carrier-protein] reductase (n-C18:1) (EC 1.1.1.100), encoded by QQR18857_1.
- (R)-3-hydroxy-cis-vacc-11-enoyl-[acyl-carrier protein] => H2O + trans-3-cis-11-vacceoyl-[acyl-carrier protein] in the cytosol. 3-hydroxyacyl-[acyl-carrier-protein] dehydratase (n-C18:1) (EC 4.2.1.59, 4.2.1.58, 4.2.1.60, 4.2.1.61), encoded by QQR18571_1.
- H+ + NADH + trans-3-cis-11-vacceoyl-[acyl-carrier protein] <=> NAD + Octadecenoyl-ACP in the cytosol. enoyl-[acyl-carrier-protein] reductase (NADH) (n-C18:1) (EC 1.3.1.9), no gene assigned.
- H2O + Octadecanoyl-ACP => H+ + ACP + ocdca in the cytosol. fatty-acyl-ACP hydrolase (EC 3.1.2.14), no gene assigned.